Drug metabolism - cytochrome P450 in Limosilactobacillus reuteri
Subsystem of Lactobacillus reuteri strain 117r (Tjmoutinho/Lactobacillus), a genome-scale metabolic model of Limosilactobacillus reuteri. It holds 3 reactions and 4 genes.
The model file names no subsystems; reactions are grouped by the subsystem or pathway that their identifiers have in BiGG, VMH, KEGG or MetaCyc, so a group may be only a fragment of its pathway.

- NAD + 4-Hydroxy-5-phenyltetrahydro-1,3-oxazin-2-one ⇌ NADH + H+ + 5-Phenyl-1,3-oxazinane-2,4-dione in the cytosol. 4-hydroxy-5-phenyltetrahydro-1,3-oxazin-2-one:NAD+ oxidoreductase (EC 1.1.1.1), encoded by 1598_._324_._peg_._2215 or 1598_._324_._peg_._2254 or 1598_._324_._peg_._838 or 1598_._324_._peg_._86.
- NADH + H+ + Aldophosphamide ⇌ NAD + Alcophosphamide in the cytosol. alcophosphamide:NAD+ oxidoreductase (EC 1.1.1.1), encoded by 1598_._324_._peg_._2215 or 1598_._324_._peg_._2254 or 1598_._324_._peg_._838 or 1598_._324_._peg_._86.
- NAD + 2-Phenyl-1,3-propanediol monocarbamate ⇌ NADH + H+ + 3-Carbamoyl-2-phenylpropionaldehyde in the cytosol. 2-phenyl-1,3-propanediol monocarbamate:NAD+ oxidoreductase (EC 1.1.1.1), encoded by 1598_._324_._peg_._2215 or 1598_._324_._peg_._2254 or 1598_._324_._peg_._838 or 1598_._324_._peg_._86.